One subsystem of AGORA2 Ureaplasma urealyticum serovar 10 str ATCC 33699, a genome-scale metabolic model of Ureaplasma urealyticum serovar 10 str ATCC 33699, version 2.01: 8 reactions and 4 genes.

1. Purine nucleoside:orthophosphate ribosyltransferase
   Nebularine + phosphate ⇌ Purine + alpha-D-Ribose 1-phosphate  (cytosol)
   Genes: WP_004026174.1

2. Purine-Nucleoside Phosphorylase (Guanosine), EC 2.4.2.1, 2.4.2.15
   Guanosine + phosphate ⇌ Guanine + alpha-D-Ribose 1-phosphate  (cytosol)
   Genes: UUR10_RS01365 or WP_004026174.1

3. Purine-Nucleoside Phosphorylase (Deoxyguanosine), EC 2.4.2.1, 2.4.2.4
   Deoxyguanosine + phosphate ⇌ 2-Deoxy-D-ribose 1-phosphate + Guanine  (cytosol)
   Genes: UUR10_RS01365 or WP_004026174.1

4. Purine-Nucleoside Phosphorylase (Deoxyadenosine), EC 2.4.2.1
   2-deoxyadenosine + phosphate ⇌ 2-Deoxy-D-ribose 1-phosphate + Adenine  (cytosol)
   Genes: UUR10_RS01365 or WP_004026174.1

5. Purine-Nucleoside Phosphorylase (Deoxyinosine), EC 2.4.2.1, 2.4.2.4
   Deoxyinosine + phosphate ⇌ 2-Deoxy-D-ribose 1-phosphate + Hypoxanthine  (cytosol)
   Genes: UUR10_RS01365 or WP_004026174.1

6. Purine-Nucleoside Phosphorylase (Inosine), EC 2.4.2.1, 2.4.2.15
   Inosine + phosphate ⇌ Hypoxanthine + alpha-D-Ribose 1-phosphate  (cytosol)
   Genes: UUR10_RS01365 or WP_004026174.1

7. Urate-3-ribonucleoside:orthophosphate D-ribosyltransferase
   phosphate + Urate-3-ribonucleoside ⇌ alpha-D-Ribose 1-phosphate + Urate  (cytosol)
   Genes: UUR10_RS01850

8. Xanthine phosphoribosyltransferase, reversible, EC 2.4.2.22, 2.4.2.8
   Diphosphate + Xanthosine 5-phosphate ⇌ 5-Phospho-alpha-D-ribose 1-diphosphate + Xanthine  (cytosol)
   Genes: UUR10_RS00545

Subsystem: Purine catabolism